Cardiolipin Biosynthesis CL(18:0/22:5(4Z,7Z,10Z,13Z,16Z)/18:1(11Z)/18:1(9Z)) (SMP0093762, PW094783)

Organism: Rattus norvegicus
Category: Metabolic

Reactions and transport:
1. NADH + Dihydroxyacetone phosphate + Hydrogen Ion => NAD + Glycerol 3-phosphate; catalysed by Glycerol-3-phosphate dehydrogenase [NAD(+)], cytoplasmic (Gpd1l)
2. Stearoyl-CoA + Glycerol 3-phosphate => Coenzyme A + LPA(18:0/0:0); catalysed by Glycerol-3-phosphate acyltransferase 2, mitochondrial (Gpat2)
3. Osbondoyl-CoA + LPA(18:0/0:0) => Coenzyme A + PA(18:0/22:5(4Z,7Z,10Z,13Z,16Z)); catalysed by 1-acylglycerol-3-phosphate O-acyltransferase 1
4. Transport: PA(18:0/22:5(4Z,7Z,10Z,13Z,16Z)) [Mitochondrial Outer Membrane] => PA(18:0/22:5(4Z,7Z,10Z,13Z,16Z)) [Mitochondrial Inner Membrane]
5. Cytidine triphosphate + PA(18:0/22:5(4Z,7Z,10Z,13Z,16Z)) => CDP-DG(18:0/22:5(4Z,7Z,10Z,13Z,16Z)) + Pyrophosphate; catalysed by Phosphatidate cytidylyltransferase (Cds2); EC 2.7.7.41
6. CDP-DG(18:0/22:5(4Z,7Z,10Z,13Z,16Z)) + Glycerol 3-phosphate => Cytidine monophosphate + PGP(18:0/22:5(4Z,7Z,10Z,13Z,16Z)); catalysed by CDP-diacylglycerol--glycerol-3-phosphate 3-phosphatidyltransferase (Pgs1); EC 2.7.8.5
7. Water + PGP(18:0/22:5(4Z,7Z,10Z,13Z,16Z)) => PG(18:0/22:5(4Z,7Z,10Z,13Z,16Z)) + Phosphate; catalysed by Phosphatidylglycerophosphatase and protein-tyrosine phosphatase 1 (Ptpmt1)
8. PG(18:0/22:5(4Z,7Z,10Z,13Z,16Z)) + CDP-DG(18:1(11Z)/18:1(9Z)) => Cytidine monophosphate + CL(18:0/22:5(4Z,7Z,10Z,13Z,16Z)/18:1(11Z)/18:1(9Z)); catalysed by Cardiolipin synthase (CMP-forming) (Crls1)

Linked pathways:
Glycolysis via Dihydroxyacetone phosphate

Proteins:
Phosphatidate cytidylyltransferase (Cds2, G3V8W2); Phosphatidylglycerophosphatase and protein-tyrosine phosphatase 1 (Ptpmt1, G3V7B6); CDP-diacylglycerol--glycerol-3-phosphate 3-phosphatidyltransferase (Pgs1, D4A5W8); Cardiolipin synthase (CMP-forming) (Crls1, Q5U2V5); Glycerol-3-phosphate dehydrogenase [NAD(+)] (Gpd1l, D3ZAP9); Glycerol-3-phosphate acyltransferase 2, mitochondrial (Gpat2, D3ZI76); 1-acylglycerol-3-phosphate O-acyltransferase 1

Metabolites:
CDP-DG(18:0/22:5(4Z,7Z,10Z,13Z,16Z)); CDP-DG(18:1(11Z)/18:1(9Z)); CL(18:0/22:5(4Z,7Z,10Z,13Z,16Z)/18:1(11Z)/18:1(9Z)); Coenzyme A; Cytidine monophosphate; Cytidine triphosphate; Dihydroxyacetone phosphate; Glycerol 3-phosphate; Hydrogen Ion; LPA(18:0/0:0); NAD; NADH; Osbondoyl-CoA; PA(18:0/22:5(4Z,7Z,10Z,13Z,16Z)); PG(18:0/22:5(4Z,7Z,10Z,13Z,16Z)); PGP(18:0/22:5(4Z,7Z,10Z,13Z,16Z)); Phosphate; Pyrophosphate; Stearoyl-CoA; Water

Summary:
Cardiolipin (CL) is an important component of the inner mitochondrial membrane where it constitutes about 20% of the total lipid composition. It is essential for the optimal function of numerous enzymes that are involved in mitochondrial energy metabolism (Wikipedia). Cardiolipin biosynthesis occurs mainly in the mitochondria, but there also exists an alternative synthesis route for CDP-diacylglycerol that takes place in the endoplasmic reticulum. This second route may supplement this pathway. All membrane-localized enzymes are coloured dark green in the image. First, dihydroxyacetone phosphate (or glycerone phosphate) from glycolysis is used by the cytosolic enzyme glycerol-3-phosphate dehydrogenase [NAD(+)] to synthesize sn-glycerol 3-phosphate. Second, the mitochondrial outer membrane enzyme glycerol-3-phosphate acyltransferase esterifies an acyl-group to the sn-1 position of sn-glycerol 3-phosphate to form 1-acyl-sn-glycerol 3-phosphate (lysophosphatidic acid or LPA). Third, the enzyme 1-acyl-sn-glycerol-3-phosphate acyltransferase converts LPA into phosphatidic acid (PA or 1,2-diacyl-sn-glycerol 3-phosphate) by esterifying an acyl-group to the sn-2 position of the glycerol backbone. PA is then transferred to the inner mitochondrial membrane to continue cardiolipin synthesis. Fourth, magnesium-dependent phosphatidate cytidylyltransferase catalyzes the conversion of PA into CDP-diacylglycerol. Fifth, CDP-diacylglycerol--glycerol-3-phosphate 3-phosphatidyltransferase synthesizes phosphatidylglycerophosphate (PGP). Sixth, phosphatidylglycerophosphatase and protein-tyrosine phosphatase dephosphorylates PGP to form phosphatidylglycerol (PG). Last, cardiolipin synthase catalyzes the synthesis of cardiolipin by transferring a phosphatidyl group from a second CDP-diacylglycerol to PG. It requires a divalent metal cation cofactor.